SRR9220793.asm1 (Gibbons-Lab/2021_microbiome_course_data): Cofactor and Prosthetic Group Biosynthesis
Organism: an organism or community that the file does not name
159 reactions and 183 genes.
The model file names no subsystems; reactions are grouped by the subsystem or pathway that their identifiers have in BiGG, VMH, KEGG or MetaCyc, so a group may be only a fragment of its pathway.

reaction | equation | compartment | EC | gene rule | PMID
P-aminobenzoyl-glutamate hydrolase | 4-aminobenzoyl-glutamate + H2O ⇌ 4-Aminobenzoate + L-Glutamate | cytosol | - | k141_11_80 and k141_11_81 | -
Dihydropteroate synthase | 4-Aminobenzoate + 6-hydroxymethyl-dihydropterin pyrophosphate → Dihydropteroate + Diphosphate | cytosol | 2.5.1.15 | k141_75_46 | -
Dihydrofolate synthase | ATP + Dihydropteroate + L-Glutamate → ADP + 7,8-Dihydrofolate + H+ + Phosphate | cytosol | 6.3.2.12, 6.3.2.17 | k141_106_130 | -
Dihydrofolate reductase | 7,8-Dihydrofolate + H+ + NADPH ⇌ NADP+ + 5,6,7,8-Tetrahydrofolate | cytosol | 1.5.1.3 | k141_126_6 or k141_236_23 or k141_263_47 or k141_265_63 or k141_75_46 | -
Gamma-glutamylcysteine synthetase | ATP + L-Cysteine + L-Glutamate → ADP + Gamma-L-Glutamyl-L-cysteine + H+ + Phosphate | cytosol | 6.3.2.2 | k141_47_32 | -
Glutathione synthetase | ATP + Gamma-L-Glutamyl-L-cysteine + Glycine → ADP + Reduced glutathione + H+ + Phosphate | cytosol | 6.3.2.3 | k141_26_26 | -
Formaldehyde glutathione ligase (spontaneous) | Formaldehyde + Reduced glutathione ⇌ Hydroxymethylglutathione | cytosol | 4.4.1.22 | none (spontaneous) | -
Formaldehyde dehydrogenase | Hydroxymethylglutathione + NAD+ ⇌ S-Formylglutathione + H+ + NADH | cytosol | 1.1.1.284 | k141_237_15 | -
S-Formylglutathione hydralase | S-Formylglutathione + H2O → Formate + Reduced glutathione + H+ | cytosol | 3.1.2.12 | k141_183_21 or k141_237_14 | -
Glutathione oxidoreductase | Oxidized glutathione + H+ + NADPH ⇌ 2 Reduced glutathione + NADP+ | cytosol | 1.8.1.7 | k141_185_175 or k141_199_53 or k141_7_69 or (k141_185_175 and k141_218_41) | -
Glutamyl-tRNA synthetase | ATP + L-Glutamate + TRNA (Glu) → AMP + L-Glutamyl-tRNA(Glu) + Diphosphate | cytosol | 6.1.1.17, 6.1.1.24 | k141_236_1 or k141_239_34 | -
Glutamyl-tRNA reductase | L-Glutamyl-tRNA(Glu) + H+ + NADPH → L-Glutamate 1-semialdehyde + NADP+ + TRNA (Glu) | cytosol | 1.2.1.70 | k141_141_27 | -
Glutamate-1-semialdehyde aminotransferase | L-Glutamate 1-semialdehyde ⇌ 5-Amino-4-oxopentanoate | cytosol | 5.4.3.8 | k141_39_21 | -
Porphobilinogen synthase | 2 5-Amino-4-oxopentanoate → 2 H2O + H+ + Porphobilinogen | cytosol | 4.2.1.24 | k141_237_24 | -
Hydroxymethylbilane synthase | H2O + 4 Porphobilinogen → Hydroxymethylbilane + 4 Ammonium | cytosol | 2.5.1.61, 4.3.1.8 | k141_103_38 | -
Uroporphyrinogen-III synthase | Hydroxymethylbilane → H2O + Uroporphyrinogen III | cytosol | 4.2.1.75 | k141_103_37 or k141_185_31 | -
Uroporphyrinogen methyltransferase | 2 S-Adenosyl-L-methionine + Uroporphyrinogen III → 2 S-Adenosyl-L-homocysteine + Dihydrosirohydrochlorin + H+ | cytosol | 2.1.1.107 | k141_103_36 or k141_185_31 | -
Sirohydrochlorin dehydrogenase (NAD) | Dihydrosirohydrochlorin + NAD+ → H+ + NADH + Sirohydrochlorin | cytosol | 1.3.1.76 | k141_185_31 | -
Sirohydrochlorin ferrochelatase | Fe2+ + Sirohydrochlorin → 3 H+ + Siroheme | cytosol | 4.99.1.4 | k141_185_31 | -
Uroporphyrinogen decarboxylase (uroporphyrinogen III) | 4 H+ + Uroporphyrinogen III → 4 CO2 + Coproporphyrinogen III | cytosol | 4.1.1.37 | k141_153_18 | -
Coproporphyrinogen oxidase (O2 required) | Coproporphyrinogen III + 2 H+ + O2 → 2 CO2 + 2 H2O + Protoporphyrinogen IX | cytosol | 1.3.3.3 | k141_236_33 or k141_26_18 or (k141_194_33 and k141_26_18) | -
Protoporphyrinogen oxidase (aerobic) | 1.5 O2 + Protoporphyrinogen IX → 3 H2O + Protoporphyrin | cytosol | 1.3.3.4 | k141_103_95 or k141_141_25 | -
Ferrochelatase | Fe2+ + Protoporphyrin → 2 H+ + Protoheme | cytosol | 4.99.1.1 | k141_206_116 or k141_236_28 or k141_248_5 | -
Heme O synthase | Farnesyl diphosphate + H2O + Protoheme → Heme O C49H56FeN4O5 + Diphosphate | cytosol | 2.5.1.- | k141_79_16 | -
Protoporphyrinogen oxidase (anaerobic) | 3 Fumarate + Protoporphyrinogen IX → Protoporphyrin + 3 Succinate | cytosol | 1.3.3.4 | k141_103_95 | -
Oxygen Independent coproporphyrinogen-III oxidase | 2 S-Adenosyl-L-methionine + Coproporphyrinogen III → 2 CO2 + 2 5'-Deoxyadenosine + 2 L-Methionine + Protoporphyrinogen IX | cytosol | 1.3.98.3, 1.3.99.22 | k141_194_33 or k141_26_18 | -
5'-deoxyadenosine nuclosidase | 5'-Deoxyadenosine + H2O → 5'-deoxyribose + Adenine | cytosol | - | k141_39_26 | -
O-Phospho-4-hydroxy-L-threonine:2-oxoglutarate aminotransferase | L-Glutamate + 2-Oxo-3-hydroxy-4-phosphobutanoate ⇌ 2-Oxoglutarate + O-Phospho-4-hydroxy-L-threonine | cytosol | 2.6.1.52 | k141_49_2 | -
2-oxoglutarate decarboxylase | 2-Oxoglutarate + H+ + Thiamine diphosphate → CO2 + Succinate semialdehyde-thiamin diphosphate anion | cytosol | 4.1.1.71 | k141_106_80 | -
2-succinyl-6-hydroxy-2,4-cyclohexadiene 1-carboxylate synthase | Isochorismate + Succinate semialdehyde-thiamin diphosphate anion → 2-Succinyl-6-hydroxy-2,4-cyclohexadiene-1-carboxylate + Pyruvate + Thiamine diphosphate | cytosol | - | k141_106_80 | -
O-succinylbenzoate-CoA synthase | 2-Succinyl-6-hydroxy-2,4-cyclohexadiene-1-carboxylate → H2O + O-Succinylbenzoate | cytosol | 4.2.1.113 | k141_106_41 or k141_106_77 | -
O-succinylbenzoate-CoA ligase | ATP + CoA + O-Succinylbenzoate → AMP + Diphosphate + O-Succinylbenzoyl-CoA | cytosol | 6.2.1.26 | k141_106_76 or k141_265_74 | -
1,4-dihydroxy-2-napthoyl-CoA synthase | H+ + O-Succinylbenzoyl-CoA → 1,4-dihydroxy-2-napthoyl-CoA + H2O | cytosol | - | k141_106_78 | -
1,4-dihydroxy-2-napthoyl-CoA thioesterase | 1,4-dihydroxy-2-napthoyl-CoA + H2O → CoA + 1,4-Dihydroxy-2-naphthoate + H+ | cytosol | - | k141_218_10 or k141_43_29 | -
1,4-dihydroxy-2-naphthoate octaprenyltransferase | 1,4-Dihydroxy-2-naphthoate + All-trans-Octaprenyl diphosphate → 2-Demethylmenaquinone 8 + CO2 + H+ + Diphosphate | cytosol | - | k141_228_16 | -
S-adenosylmethione:2-demethylmenaquinone methyltransferase | 2-Demethylmenaquinone 8 + S-Adenosyl-L-methionine → S-Adenosyl-L-homocysteine + H+ + Menaquinone 8 | cytosol | - | k141_103_80 | -
L-aspartate oxidase | L-Aspartate + Menaquinone 8 → H+ + Iminoaspartate + Menaquinol 8 | cytosol | - | k141_264_55 | -
Quinolinate synthase | Dihydroxyacetone phosphate + Iminoaspartate → 2 H2O + Phosphate + Quinolinate | cytosol | 2.5.1.72 | k141_251_1 | -
Nicotinate-nucleotide diphosphorylase (carboxylating) | 2 H+ + 5-Phospho-alpha-D-ribose 1-diphosphate + Quinolinate → CO2 + Nicotinate D-ribonucleotide + Diphosphate | cytosol | 2.4.2.19 | k141_265_5 | -
1,4-dihydroxy-2-naphthoate octaprenyltransferase | 1,4-Dihydroxy-2-naphthoate + H+ + All-trans-Octaprenyl diphosphate → 2-Demethylmenaquinol 8 + CO2 + Diphosphate | cytosol | 2.5.1.74 | k141_47_86 or k141_7_34 | -
S-adenosylmethione:2-demthylmenaquinole methyltransferase (menaquinone 8) | 2-Demethylmenaquinol 8 + S-Adenosyl-L-methionine → S-Adenosyl-L-homocysteine + H+ + Menaquinol 8 | cytosol | 2.1.1.163 | k141_103_80 | -
Naphthoate synthase | O-Succinylbenzoyl-CoA → CoA + 1,4-Dihydroxy-2-naphthoate | cytosol | 4.1.3.36 | k141_106_78 or k141_265_75 | -
1-deoxy-D-xylulose 5-phosphate synthase | Glyceraldehyde 3-phosphate + H+ + Pyruvate → CO2 + 1-deoxy-D-xylulose 5-phosphate | cytosol | 2.2.1.7 | k141_79_27 | -
1-deoxy-D-xylulose reductoisomerase | 1-deoxy-D-xylulose 5-phosphate + H+ + NADPH → 2-C-methyl-D-erythritol 4-phosphate + NADP+ | cytosol | 1.1.1.267 | k141_39_38 | -
2-C-methyl-D-erythritol 4-phosphate cytidylyltransferase | 2-C-methyl-D-erythritol 4-phosphate + CTP + H+ → 4-(cytidine 5'-diphospho)-2-C-methyl-D-erythritol + Diphosphate | cytosol | 2.7.7.60 | k141_47_93 or k141_47_94 | -
4-(cytidine 5'-diphospho)-2-C-methyl-D-erythritol kinase | 4-(cytidine 5'-diphospho)-2-C-methyl-D-erythritol + ATP → 2-phospho-4-(cytidine 5'-diphospho)-2-C-methyl-D-erythritol + ADP + H+ | cytosol | 2.7.1.148 | k141_141_29 | -
2-C-methyl-D-erythritol 2,4-cyclodiphosphate synthase | 2-phospho-4-(cytidine 5'-diphospho)-2-C-methyl-D-erythritol → 2-C-methyl-D-erythritol 2,4-cyclodiphosphate + CMP | cytosol | 4.6.1.12 | k141_47_93 | -
2C-methyl-D-erythritol 2,4 cyclodiphosphate dehydratase | 2-C-methyl-D-erythritol 2,4-cyclodiphosphate + NADH → 1-hydroxy-2-methyl-2-(E)-butenyl 4-diphosphate + H2O + NAD+ | cytosol | - | k141_108_62 | -
1-hydroxy-2-methyl-2-(E)-butenyl 4-diphosphate reductase (dmpp) | 1-hydroxy-2-methyl-2-(E)-butenyl 4-diphosphate + H+ + NADH → Dimethylallyl diphosphate + H2O + NAD+ | cytosol | 1.17.1.2 | k141_22_3 or k141_265_82 | -
Dimethylallyltranstransferase | Dimethylallyl diphosphate + Isopentenyl diphosphate → Geranyl diphosphate + Diphosphate | cytosol | 2.5.1.1 | k141_75_36 or k141_79_26 | -
Geranyltranstransferase | Geranyl diphosphate + Isopentenyl diphosphate → Farnesyl diphosphate + Diphosphate | cytosol | 2.5.1.10 | k141_39_39 or k141_75_36 or k141_79_26 | -
Octaprenyl pyrophosphate synthase | Farnesyl diphosphate + 5 Isopentenyl diphosphate → All-trans-Octaprenyl diphosphate + 5 Diphosphate | cytosol | 2.5.1.90 | k141_75_36 | -
Hydroxybenzoate octaprenyltransferase | 4-Hydroxybenzoate + All-trans-Octaprenyl diphosphate → 3-Octaprenyl-4-hydroxybenzoate + Diphosphate | cytosol | 2.5.1.39 | k141_228_16 | -
Octaprenyl-hydroxybenzoate decarboxylase | 3-Octaprenyl-4-hydroxybenzoate + H+ → 2-Octaprenylphenol + CO2 | cytosol | 4.1.1.98 | k141_103_88 or k141_106_126 or k141_47_86 or (k141_103_88 and k141_106_126) | -
2-Octaprenylphenol hydroxylase | 2-Octaprenylphenol + 0.5 O2 → 2-Octaprenyl-6-hydroxyphenol | cytosol | - | k141_103_82 | -
2-Octaprenylphenol hydroxylase (NADPH) | 2-Octaprenylphenol + H+ + NADPH + O2 → 2-Octaprenyl-6-hydroxyphenol + H2O + NADP+ | cytosol | - | k141_87_20 | -
Undecaprenyl diphosphate synthase | Farnesyl diphosphate + 8 Isopentenyl diphosphate + H+ → 8 Diphosphate + Undecaprenyl diphosphate | cytosol | 2.5.1.31 | k141_39_39 or (k141_39_39 and k141_75_36) | -
Isopentenyl-diphosphate D-isomerase | Isopentenyl diphosphate ⇌ Dimethylallyl diphosphate | cytosol | 5.3.3.2 | k141_199_58 or k141_87_36 | -
1-hydroxy-2-methyl-2-(E)-butenyl 4-diphosphate reductase (ipdp) | 1-hydroxy-2-methyl-2-(E)-butenyl 4-diphosphate + H+ + NADH → H2O + Isopentenyl diphosphate + NAD+ | cytosol | 1.17.1.2 | k141_22_3 or k141_265_82 | -
Pyridoxine 5'-phosphate synthase | 1-deoxy-D-xylulose 5-phosphate + NAD+ + O-Phospho-4-hydroxy-L-threonine → CO2 + 2 H2O + H+ + NADH + Pyridoxine 5'-phosphate + Phosphate | cytosol | - | k141_265_57 or (k141_264_45 and k141_265_57) | -
Pyridoxine 5'-phosphate oxidase | O2 + Pyridoxine 5'-phosphate → Hydrogen peroxide + Pyridoxal 5'-phosphate | cytosol | 1.4.3.5 | k141_218_58 | -
D-alanine transaminase | D-Alanine + Pyridoxal 5'-phosphate → Pyridoxamine 5'-phosphate + Pyruvate | cytosol | - | k141_251_127 or k141_264_32 or (k141_251_127 and k141_264_32) | -
Pyridoxamine 5'-phosphate oxidase | H2O + O2 + Pyridoxamine 5'-phosphate → Hydrogen peroxide + Ammonium + Pyridoxal 5'-phosphate | cytosol | 1.4.3.5 | k141_218_58 | -
Alanine transaminase | L-Alanine + Pyridoxal 5'-phosphate → Pyridoxamine 5'-phosphate + Pyruvate | cytosol | - | k141_251_127 or k141_264_32 or (k141_251_127 and k141_264_32) | -
Pyridoxal 5-phosphate phosphatase | H2O + Pyridoxal 5'-phosphate → Phosphate + Pyridoxal | cytosol | 3.1.3.74 | k141_103_58 or k141_230_15 or k141_239_29 or k141_251_17 | -
Pyridoxal kinase | ATP + Pyridoxal → ADP + H+ + Pyridoxal 5'-phosphate | cytosol | 2.7.1.35 | k141_218_60 or k141_236_16 | -
Pyridoxine 5-phosphate phosphatase | H2O + Pyridoxine 5'-phosphate → Phosphate + Pyridoxine | cytosol | 3.1.3.74 | k141_251_17 | -
Pyridoxine kinase | ATP + Pyridoxine → ADP + H+ + Pyridoxine 5'-phosphate | cytosol | 2.7.1.35 | k141_218_60 or k141_236_16 | -
Thiazole phosphate synthesis | ATP + L-Cysteine + 1-deoxy-D-xylulose 5-phosphate + L-Tyrosine → 4-Hydroxy-benzyl alcohol + 4-Methyl-5-(2-phosphoethyl)-thiazole + L-Alanine + AMP + CO2 + H2O + H+ + Diphosphate | cytosol | - | k141_153_11 or k141_218_16 or k141_251_80 or k141_264_9 or k141_79_30 or (k141_153_13 and k141_218_16) or (k141_153_13 and k141_264_9) or (k141_153_13 and k141_79_24) or (k141_218_16 and k141_251_80) or (k141_251_80 and k141_264_9) or (k141_153_11 and k141_264_9 and k141_79_24) or (k141_153_10 and k141_153_11 and k141_153_13 and k141_264_9 and k141_79_24) or (k141_153_10 and k141_153_11 and k141_153_13 and k141_79_23 and k141_79_24) or (k141_153_10 and k141_153_11 and k141_153_12 and k141_153_13 and k141_264_9 and k141_79_24) | -
Thiamine-phosphate diphosphorylase | 2-Methyl-4-amino-5-hydroxymethylpyrimidine diphosphate + 4-Methyl-5-(2-phosphoethyl)-thiazole + H+ → Diphosphate + Thiamin monophosphate | cytosol | 2.5.1.3 | k141_153_14 or k141_241_6 | -
Thiamine-phosphate kinase | ATP + Thiamin monophosphate → ADP + Thiamine diphosphate | cytosol | 2.7.4.16 | k141_79_24 or k141_79_30 | -
Thiamin pyrophosphatase | H2O + Thiamine diphosphate → H+ + Phosphate + Thiamin monophosphate | cytosol | 3.6.1.-, 3.6.1.15 | k141_206_10 or k141_26_19 | -
Biotin synthase (ala-L producing) | L-Cysteine + Dethiobiotin ⇌ L-Alanine + Biotin + 2 H+ | cytosol | - | k141_251_27 | -
Biotin synthase | Dethiobiotin + 2 Sulfur ⇌ Biotin + Hydrogen sulfide | cytosol | 2.8.1.6 | k141_251_27 | -
2-succinyl-5-enolpyruvyl-6-hydroxy-3-cyclohexene-1-carboxylate synthase | 2-Oxoglutarate + H+ + Isochorismate → 2-succinyl-5-enolpyruvyl-6-hydroxy-3-cyclohexene-1-carboxylate + CO2 | cytosol | 2.2.1.9 | k141_106_80 | -
2-succinyl-6-hydroxy-2,4-cyclohexadiene 1-carboxylate synthase | 2-succinyl-5-enolpyruvyl-6-hydroxy-3-cyclohexene-1-carboxylate → 2-Succinyl-6-hydroxy-2,4-cyclohexadiene-1-carboxylate + Pyruvate | cytosol | 4.2.99.20 | k141_106_79 or k141_106_80 | -
4-Hydroxy-L-threonine synthase | H2O + O-Phospho-4-hydroxy-L-threonine → 4-Hydroxy-L-threonine + Phosphate | cytosol | 4.2.3.1 | k141_138_6 | -
4-Hydroxy-L-threonine kinase | 4-Hydroxy-L-threonine + ATP → ADP + H+ + O-Phospho-4-hydroxy-L-threonine | cytosol | 2.7.1 | k141_138_7 | -
4-amino-4-deoxychorismate synthase | Chorismate + L-Glutamine → 4-amino-4-deoxychorismate + L-Glutamate | cytosol | 2.6.1.85 | k141_185_23 or k141_53_120 or (k141_185_23 and k141_53_120) | -
4-aminobenzoate synthase | 4-amino-4-deoxychorismate → 4-Aminobenzoate + H+ + Pyruvate | cytosol | 4.1.3.38 | k141_185_23 or k141_206_48 or k141_206_49 or k141_228_15 or k141_53_120 | -
Adenosyl cobinamide kinase | Adenosyl cobinamide + ATP → Adenosyl cobinamide phosphate + ADP + H+ | cytosol | 2.7.1.156 | k141_206_39 or k141_20_33 | -
4-amino-2-methyl-5-phosphomethylpyrimidine synthetase | 5-amino-1-(5-phospho-D-ribosyl)imidazole + H2O + NAD+ → 4-Amino-2-methyl-5-phosphomethylpyrimidine + 2 Formate + 3 H+ + NADH | cytosol | - | k141_153_15 | -
Phosphomethylpyrimidine kinase | 4-Amino-2-methyl-5-phosphomethylpyrimidine + ATP → 2-Methyl-4-amino-5-hydroxymethylpyrimidine diphosphate + ADP | cytosol | 2.7.4.7 | k141_241_6 | -
2-Methyl-4-amino-5-hydroxymethylpyrimidine diphosphatase | 2-Methyl-4-amino-5-hydroxymethylpyrimidine diphosphate + H2O → 4-Amino-2-methyl-5-phosphomethylpyrimidine + H+ + Phosphate | cytosol | - | k141_206_10 or k141_230_15 | -
Aspartate 1-decarboxylase | L-Aspartate + H+ → Beta-Alanine + CO2 | cytosol | 4.1.1.11, 4.1.1.15 | k141_128_5 or k141_152_1 or k141_250_6 | -
Pantothenate synthase | Beta-Alanine + ATP + (R)-Pantoate → AMP + H+ + (R)-Pantothenate + Diphosphate | cytosol | 6.3.2.1 | k141_250_3 | -
Pantothenate kinase | ATP + (R)-Pantothenate → D-4'-Phosphopantothenate + ADP + H+ | cytosol | 2.7.1.33 | k141_16_3 | -
Phosphopantothenate-cysteine ligase | D-4'-Phosphopantothenate + CTP + L-Cysteine → N-((R)-4-Phosphopantothenoyl)-L-cysteine + CMP + H+ + Diphosphate | cytosol | 6.3.2.5 | k141_199_27 | -
Phosphopantothenoylcysteine decarboxylase | N-((R)-4-Phosphopantothenoyl)-L-cysteine + H+ → CO2 + Pantetheine 4'-phosphate | cytosol | 4.1.1.36 | k141_199_27 | -
Pantetheine-phosphate adenylyltransferase | ATP + H+ + Pantetheine 4'-phosphate → Dephospho-CoA + Diphosphate | cytosol | 2.7.7.3 | k141_199_32 | -
Dephospho-CoA kinase | ATP + Dephospho-CoA → ADP + CoA + H+ | cytosol | 2.7.1.24 | k141_265_10 | -
L-aspartate oxidase | L-Aspartate + Ubiquinone-8 → H+ + Iminoaspartate + Ubiquinol-8 | cytosol | - | k141_264_55 | -
L-aspartate oxidase | L-Aspartate + Fumarate → H+ + Iminoaspartate + Succinate | cytosol | 1.5.99 | k141_264_55 | -
L-aspartate oxidase | L-Aspartate + O2 → Hydrogen peroxide + H+ + Iminoaspartate | cytosol | 1.4.3.16 | k141_264_55 | -
Biotin synthase | S-Adenosyl-L-methionine + Dethiobiotin + Sulfur → Biotin + 5'-Deoxyadenosine + H+ + L-Methionine | cytosol | 2.8.1.6 | k141_251_27 | -
Chorismate pyruvate lyase | Chorismate → 4-Hydroxybenzoate + Pyruvate | cytosol | 4.1.3.40 | k141_206_49 or k141_228_15 | -
Cob I yrinate a c diamide adenosyltransferase 1 | ATP + Cob-I-yrinate-a-c-diamide + H+ ⇌ Adenosyl-cobyrinate-a-c-diamide + Inorganic triphosphate | cytosol | - | k141_114_8 or k141_11_14 | -
Cob I yrinate a c diamide adenosyltransferase 2 | ATP + Cob-I-yrinate-a-c-diamide + H2O → Adenosyl-cobyrinate-a-c-diamide + Phosphate + Diphosphate | cytosol | - | k141_236_47 | -
3,4-Dihydroxy-2-butanone-4-phosphate synthase | D-Ribulose 5-phosphate → 3,4-dihydroxy-2-butanone 4-phosphate + Formate | cytosol | 4.1.99.12 | k141_11_23 or k141_61_32 | -
Riboflavin synthase | 4-(1-D-Ribitylamino)-5-aminouracil + 3,4-dihydroxy-2-butanone 4-phosphate → 6,7-Dimethyl-8-(1-D-ribityl)lumazine + 2 H2O + Phosphate | cytosol | 2.5.1.78, 2.5.1.9 | k141_218_32 or k141_79_32 or (k141_218_32 and k141_79_32) | -
Riboflavin synthase | 2 6,7-Dimethyl-8-(1-D-ribityl)lumazine → 4-(1-D-Ribitylamino)-5-aminouracil + Riboflavin C17H20N4O6 | cytosol | 2.5.1.9 | k141_218_32 or k141_79_32 or (k141_218_32 and k141_79_32) | -
Flavin reductase | H+ + NADPH + Riboflavin C17H20N4O6 → NADP+ + Reduced riboflavin | cytosol | 1.5.1.30, 1.5.1.41 | k141_103_89 or (k141_47_111 and k141_47_112) | -
Flavin reductase (NAD) | H+ + NADH + Riboflavin C17H20N4O6 → NAD+ + Reduced riboflavin | cytosol | 1.5.1.36, 1.5.1.41 | k141_103_89 | -
Riboflavin kinase | ATP + Riboflavin C17H20N4O6 → ADP + FMN C17H19N4O9P + H+ | cytosol | 2.7.1.26 | k141_265_86 | -
FMN adenylyltransferase | ATP + FMN C17H19N4O9P + H+ → FAD + Diphosphate | cytosol | 2.7.7.2 | k141_265_86 | -
FMN reductase | FMN C17H19N4O9P + H+ + NADH → Reduced FMN + NAD+ | cytosol | 1.5.1.-, 1.5.1.36, 1.5.1.39, 1.5.1.41, 1.5.1.42 | k141_103_89 or k141_22_29 or k141_7_26 | -
FMN reductase | FMN C17H19N4O9P + H+ + NADPH → Reduced FMN + NADP+ | cytosol | 1.5.1.-, 1.5.1.38, 1.5.1.39 | k141_103_89 or k141_22_29 or (k141_47_111 and k141_47_112) | -
2,3-dihydroxybenzoylserine hydrolase | 2,3-dihydroxybenzoylserine + H2O → 2,3-Dihydroxybenzoate + L-Serine | cytosol | - | - | -
2,3-dihydro-2,3-dihydroxybenzoate dehydrogenase | 2,3-Dihydro-2,3-dihydroxybenzoate + NAD+ ⇌ 2,3-Dihydroxybenzoate + H+ + NADH | cytosol | 1.3.1.28 | k141_182_32 or k141_206_52 | -
2,3-dihydroxybenzoate adenylate synthase | 2,3-Dihydroxybenzoate + ATP + H+ → (2,3-Dihydroxybenzoyl)adenylate + Diphosphate | cytosol | 2.7.7.58 | k141_182_34 | -
Enterochelin synthase | 3 (2,3-Dihydroxybenzoyl)adenylate + 3 L-seryl-AMP → 6 AMP + Enterochelin + 10 H+ | cytosol | - | k141_182_46 | -
(L-seryl)adenylate synthase | ATP + H+ + L-Serine ⇌ Diphosphate + L-seryl-AMP | cytosol | - | k141_182_42 | -
Dihydromonapterin reductase | Dihydromonapterin + H+ + NADPH → NADP+ + Tetrahydromonapterin | cytosol | - | k141_126_6 | -
DTBTST | 2 S-Adenosyl-L-methionine + Dethiobiotin + Sulfur → Biotin + 2 5'-Deoxyadenosine + 2 L-Methionine | cytosol | - | k141_251_27 | -
1-Deoxy-D-xylulose kinase | ATP + 1-deoxy-D-xylulose → ADP + 1-deoxy-D-xylulose 5-phosphate + H+ | cytosol | 2.7.1 | k141_205_35 | -
Erythrose 4-phosphate dehydrogenase | D-Erythrose 4-phosphate + H2O + NAD+ ⇌ 4-Phospho-D-erythronate + 2 H+ + NADH | cytosol | 1.2.1.72 | k141_188_5 or k141_53_87 | -
Erythronate 4-phosphate (4per) dehydrogenase | 4-Phospho-D-erythronate + NAD+ ⇌ H+ + NADH + 2-Oxo-3-hydroxy-4-phosphobutanoate | cytosol | 1.1.1.290 | k141_106_135 or k141_87_14 | -
FAD reductase | FAD + H+ + NADH → FADH2 + NAD+ | cytosol | 1.5.1.36, 1.5.1.37, 1.5.1.45 | k141_103_89 | -
FAD reductase | FAD + H+ + NADPH → FADH2 + NADP+ | cytosol | 1.5.1.30, 1.5.1.45 | k141_47_111 and k141_47_112 | -
GDP diphosphokinase | ATP + GDP → AMP + H+ + Guanosine 3',5'-bis(diphosphate) | cytosol | 2.7.6.5 | k141_199_15 or k141_263_92 | -
Guanosine-3',5'-bis(diphosphate) 3'-diphosphatase | H2O + Guanosine 3',5'-bis(diphosphate) → GDP + Diphosphate | cytosol | 3.1.7.2 | k141_199_15 or k141_263_95 | -
Glutathione hydralase (periplasmic) | Reduced glutathione + H2O → Cys Gly + L-Glutamate | periplasm | 3.4.19.13 | k141_185_105 | -
GTP cyclohydrolase I | GTP + H2O → 2-Amino-4-hydroxy-6-(erythro-1,2,3-trihydroxypropyl)dihydropteridine triphosphate + Formate + H+ | cytosol | 3.5.4.16 | k141_183_20 or k141_39_9 | -
Dihydroneopterin triphosphate pyrophosphatase | 2-Amino-4-hydroxy-6-(erythro-1,2,3-trihydroxypropyl)dihydropteridine triphosphate + H2O → Dihydroneopterin monophosphate + H+ + Diphosphate | cytosol | 3.6.1.67 | k141_103_54 or k141_175_60 or k141_244_33 or k141_263_44 or k141_265_13 or k141_53_68 | -
Dihydroneopterin monophosphate dephosphorylase | Dihydroneopterin monophosphate + H2O → Dihydroneopterin + Phosphate | cytosol | 3.6.1.- | k141_103_54 or k141_175_60 or k141_237_34 or k141_244_33 or k141_263_44 | -
Dihydroneopterin aldolase reversible | Dihydroneopterin ⇌ 6-hydroxymethyl dihydropterin + Glycolaldehyde | cytosol | 4.1.2.25 | k141_61_21 or k141_7_52 | -
6-hydroxymethyl-dihydropterin pyrophosphokinase | 6-hydroxymethyl dihydropterin + ATP → 6-hydroxymethyl-dihydropterin pyrophosphate + AMP + H+ | cytosol | 2.7.6.3 | k141_39_9 or k141_75_46 | -
GTP cyclohydrolase II (25drapp) | GTP + 3 H2O → 2,5-Diamino-6-(ribosylamino)-4-(3H)-pyrimidinone 5'-phosphate + Formate + 2 H+ + Diphosphate | cytosol | 3.5.4.25 | k141_11_23 or k141_61_32 | -
Diaminohydroxyphosphoribosylaminopryrimidine deaminase (25drapp) | 2,5-Diamino-6-(ribosylamino)-4-(3H)-pyrimidinone 5'-phosphate + H2O + H+ → 5-Amino-6-(5'-phosphoribosylamino)uracil + Ammonium | cytosol | 3.5.4.26 | k141_79_33 | -
5-amino-6-(5-phosphoribosylamino)uracil reductase | 5-Amino-6-(5'-phosphoribosylamino)uracil + H+ + NADPH → 5-Amino-6-(5'-phosphoribitylamino)uracil + NADP+ | cytosol | 1.1.1.193 | k141_79_33 | -
Pyrimidine phosphatase | 5-Amino-6-(5'-phosphoribitylamino)uracil + H2O → 4-(1-D-Ribitylamino)-5-aminouracil + Phosphate | cytosol | 3.1.3.-, 3.1.3.104 | k141_103_46 or k141_251_100 or k141_79_32 or k141_89_12 | -
GTP diphosphokinase | ATP + GTP → AMP + Guanosine 3'-diphosphate 5'-triphosphate + H+ | cytosol | 2.7.6.5 | k141_199_15 or k141_263_92 | -
Guanosine 3'-diphosphate 5'-triphosphate 3'-diphosphatase | Guanosine 3'-diphosphate 5'-triphosphate + H2O → GTP + Diphosphate | cytosol | 3.1.7.2 | k141_199_15 or k141_263_95 | -
Guanosine-5'-triphosphate,3'-diphosphate diphosphatase | Guanosine 3'-diphosphate 5'-triphosphate + H2O → H+ + Phosphate + Guanosine 3',5'-bis(diphosphate) | cytosol | 3.6.1.11, 3.6.1.40 | k141_103_14 or k141_108_45 | -
Hydroxyethylthiazole kinase | 4-Methyl-5-(2-hydroxyethyl)-thiazole + ATP → 4-Methyl-5-(2-phosphoethyl)-thiazole + ADP + H+ | cytosol | 2.7.1.50 | k141_241_7 or k141_79_23 | -
Hydroxymethylpyrimidine kinase (ATP) | 4-Amino-5-hydroxymethyl-2-methylpyrimidine + ATP → 4-Amino-2-methyl-5-phosphomethylpyrimidine + ADP + H+ | cytosol | 2.7.1.49 | k141_218_60 or k141_236_11 or k141_236_16 or k141_241_6 | -
Isochorismate synthase | Chorismate ⇌ Isochorismate | cytosol | 5.4.4.2 | k141_106_81 or k141_182_35 | -
Isochorismatase | H2O + Isochorismate → 2,3-Dihydro-2,3-dihydroxybenzoate + Pyruvate | cytosol | 3.3.2.1 | k141_182_33 | -
Lipoate-ATP adenylate transferase | ATP + Lipoate + H+ → Lipoyl-AMP + Diphosphate | cytosol | 2.7.7.63, 6.3.1.20 | k141_138_26 | -
Lipoyl-adenylate protein ligase | Lipoyl-AMP → AMP + Lipoate (protein bound) | cytosol | - | k141_138_26 | -
3-methyl-2-oxobutanoate hydroxymethyltransferase | 3-Methyl-2-oxobutanoate + H2O + 5,10-Methylenetetrahydrofolate → 2-Dehydropantoate + 5,6,7,8-Tetrahydrofolate | cytosol | 2.1.2.11 | k141_250_2 | -
2-dehydropantoate 2-reductase | 2-Dehydropantoate + H+ + NADPH → NADP+ + (R)-Pantoate | cytosol | 1.1.1.169 | k141_103_10 or k141_79_22 | -
NAD diphosphatase | H2O + NAD+ → AMP + 2 H+ + NMN | cytosol | 3.6.1.22, 3.6.1.9 | k141_153_17 or k141_236_9 | -
Nicotinamide-nucleotide adenylyltransferase | ATP + H+ + NMN → NAD+ + Diphosphate | cytosol | 2.7.7.1, 2.7.7.18 | k141_138_22 or k141_239_10 | -
Nicotinamide-nucleotide amidase | H2O + NMN → Ammonium + Nicotinate D-ribonucleotide | cytosol | 3.5.1.42 | k141_47_40 | -
NMN nucleosidase | H2O + NMN → H+ + Nicotinamide + Alpha-D-Ribose 5-phosphate | cytosol | 3.2.2.14 | k141_239_15 | -
Nicotinamidase | H2O + Nicotinamide → Nicotinate + Ammonium | cytosol | 3.5.1.19 | k141_103_69 or k141_53_76 | -
Nicotinic acid mononucleotide pyrophosphorylase | ATP + H2O + Nicotinate + 5-Phospho-alpha-D-ribose 1-diphosphate → ADP + Nicotinate D-ribonucleotide + Phosphate + Diphosphate | cytosol | 6.3.4.21 | k141_22_23 | -
NAD kinase | ATP + NAD+ → ADP + H+ + NADP+ | cytosol | 2.7.1.23 | k141_52_57 | -
NAD synthase (nh3) | ATP + Deamino-NAD+ + Ammonium → AMP + H+ + NAD+ + Diphosphate | cytosol | 6.3.1.5, 6.3.5.1 | k141_53_48 | -
Nmn hydrolysis | H2O + NMN → Phosphate + N Ribosylnicotinamide | extracellular space | 3.1.3.-, 3.1.3.5 | k141_47_113 | -
Pyridoxamine kinase | ATP + Pyridoxamine → ADP + H+ + Pyridoxamine 5'-phosphate | cytosol | 2.7.1.35 | k141_218_60 or k141_236_16 | -
Ribosylnicotinamide kinase | ATP + N Ribosylnicotinamide → ADP + H+ + NMN | cytosol | 2.7.1.22 | k141_138_22 | -
L threonine phosphate decarboxylase | H+ + L-Threonine O-3-phosphate → D-1-Aminopropan-2-ol O-phosphate + CO2 | cytosol | 4.1.1.81 | k141_178_70 | -
Thiamine kinase | ATP + Thiamin → ADP + H+ + Thiamin monophosphate | cytosol | 2.7.1.89 | k141_206_39 | -
Tyrosine lyase | S-Adenosyl-L-methionine + NADPH + L-Tyrosine → P-Cresol + 5'-Deoxyadenosine + Dehydroglycine + H+ + L-Methionine + NADP+ | cytosol | 4.1.99.19 | k141_153_11 | -
Fe(III) reduction | FADH2 + 2 Iron (Fe3+) → FAD + 2 Fe2+ + 2 H+ | cytosol | - | k141_103_89 | -
Iron-sulfur cluster repair | [3Fe-4S] damaged iron-sulfur cluster + Fe2+ → [4Fe-4S] iron-sulfur cluster | cytosol | - | k141_24_13 | -
Iron-sulfur cluster damage (nitrous oxide, spontaneous) | 2 [4Fe-4S] iron-sulfur cluster + 2 H+ + 2 Nitric oxide → 2 [3Fe-4S] damaged iron-sulfur cluster + 2 Iron (Fe3+) + H2O + Nitrous oxide | cytosol | - | none (spontaneous) | -